Folate metabolism in Peptostreptococcus stomatis DSM 17678
Subsystem of Peptostreptococcus_stomatis_DSM_17678 (opencobra/cobratoolbox), a genome-scale metabolic model of Peptostreptococcus stomatis DSM 17678. It holds 20 reactions and 11 genes.

reaction | equation | compartment | EC | gene rule | PMID
dihydrofolate synthase | ATP + Dihydropteroate + L-glutamate(1-) → ADP + 7,8-Dihydrofolate + H+ + phosphate | cytosol | 6.3.2.12, 6.3.2.17 | 596315.3.peg.587 | -
dihydrofolate reductase | 7,8-Dihydrofolate + NADP+ ⇌ Folate + NADPH | cytosol | - | g.2602.peg.1727 | -
Dihydrofolate Reductase | 7,8-Dihydrofolate + H+ + NADPH ⇌ NADP+ + 5,6,7,8-Tetrahydrofolate | cytosol | 1.5.1.3 | 596315.3.peg.475 | -
Folylpolyglutamate Synthetase | ATP + 4 L-glutamate(1-) + 5,6,7,8-Tetrahydrofolate → pentaglutamyl folate (THF) + ADP + 3 H2O + H+ + phosphate | cytosol | - | 596315.3.peg.587 | -
TetrahydrofolateL-glutamate gamma-ligase (ADP-forming) | ATP + L-glutamate(1-) + 5,6,7,8-Tetrahydrofolate → ADP + H+ + phosphate + Tetrahydrofolyl-[Glu](2) | cytosol | 6.3.2.17 | g.2602.peg.1513 and g.2602.peg.1513 | -
Formate-Tetrahydrofolate Ligase | ATP + Formate + 5,6,7,8-Tetrahydrofolate → 10-Formyltetrahydrofolate + ADP + phosphate | cytosol | - | g.2602.peg.1504 | -
Folylpolyglutamate Synthetase (10Fthf) | 10-Formyltetrahydrofolate + ATP + 4 L-glutamate(1-) → 10-formyltetrahydrofolate-[Glu](5) + ADP + 3 H2O + H+ + phosphate | cytosol | - | g.2602.peg.1513 and g.2602.peg.1513 | -
Methenyltetrahydrofolate Cyclohydrolase | H2O + 5,10-Methenyltetrahydrofolate ⇌ 10-Formyltetrahydrofolate + H+ | cytosol | 1.5.1.15, 3.5.4.9 | g.2602.peg.1504 or (g.2602.peg.94 and g.2602.peg.94) | -
Glutamate formiminotransferase (EC 2.1.2.5) @ Glutamate formyltransferase | 5-Formiminotetrahydrofolate + L-glutamate(1-) ⇌ N-Formimidoyl-L-glutamate + H+ + 5,6,7,8-Tetrahydrofolate | cytosol | - | g.2602.peg.316 | -
Glycine Cleavage System | Glycine + NAD+ + 5,6,7,8-Tetrahydrofolate → CO2 + 5,10-Methylenetetrahydrofolate + NADH + Ammonium | cytosol | 1.4.4.2, 1.8.1.4, 2.1.2.10 | g.2602.peg.897 | -
methylenetetrahydrofolate reductase NADPH2 | 5-Methyltetrahydrofolate + NADP+ ⇌ 2 H+ + 5,10-Methylenetetrahydrofolate + NADPH | cytosol | - | unknown gene | -
Methylenetetrahydrofolate Dehydrogenase (NADP) | 5,10-Methylenetetrahydrofolate + NADP+ ⇌ 5,10-Methenyltetrahydrofolate + NADPH | cytosol | 1.5.1.5 | g.2602.peg.94 and g.2602.peg.94 | -
aminomethyltransferase | 5-formyltetrahydrofolate(2-) + H+ ⇌ H2O + 5,10-Methenyltetrahydrofolate | cytosol | - | g.2602.peg.897 | -
Formiminotetrahydrofolate Cyclodeaminase (Ec 4.3.1.4) | 5-Formiminotetrahydrofolate + 2 H+ ⇌ 5,10-Methenyltetrahydrofolate + Ammonium | cytosol | - | g.2602.peg.10 | -
Methylenetetrahydrofolate Dehydrogenase (NAD) | 5,10-Methylenetetrahydrofolate + NAD+ ⇌ 5,10-Methenyltetrahydrofolate + NADH | cytosol | 1.5.1.15 | - | -
5-Formethyltetrahydrofolate Cyclo-Ligase | 5-formyltetrahydrofolate(2-) + ATP → ADP + 5,10-Methenyltetrahydrofolate + phosphate | cytosol | 6.3.3.2 | g.2602.peg.619 | -
GTP 7, 8-8, 9-Dihydrolase | GTP + H2O → Formamidopyrimidine nucleoside triphosphate | cytosol | 3.5.4.16 | g.2602.peg.15 | -
Formamidopyrimidine Nucleoside Triphosphate 7, 8-8, 9-Dihydrolase | Formamidopyrimidine nucleoside triphosphate + H2O → 2,5-Diaminopyrimidine nucleoside triphosphate + Formate + H+ | cytosol | 3.5.4.16 | g.2602.peg.15 | -
GTP 7, 8-8, 9-Dihydrolase | 2,5-Diaminopyrimidine nucleoside triphosphate → 2,5-Diamino-6-(5-triphosphoryl-3,4-trihydroxy-2-oxopentyl)- amino-4-oxopyrimidine | cytosol | 3.5.4.16 | g.2602.peg.15 | -
2-Amino-4-Hydroxy-6- (Erythro-1, 2, 3-Trihydroxypropyl) Dihydropteridine Triphosphate 7, 8-8, 9-Dihydrolase | 7,8-dihydroneopterin 3-triphosphate(4-) + H2O → 2,5-Diamino-6-(5-triphosphoryl-3,4-trihydroxy-2-oxopentyl)- amino-4-oxopyrimidine | cytosol | 3.5.4.16 | g.2602.peg.15 | -